One subsystem of output_orthofinder_from_HS (PaulineGHG/aucomana), a genome-scale metabolic model of an organism or community that the file does not name: 3 reactions and 2 genes.

reaction | equation | compartment | EC | gene rule | PMID
lipid A biosynthesis lauroyl acyltransferase | a dodecanoyl-[acp] + α-Kdo-(2->4)-α-Kdo-(2->6)-lipid IVA (E. coli) => α-Kdo-(2->4)-α-Kdo-(2->6)-(lauroyl)-lipid IVA (E. coli) + a soluble [acyl-carrier protein] | cytosol | - | c1320 | -
lipid A biosynthesis (KDO)2-(lauroyl)-lipid IVA acyltransferase | a myristoyl-[acp] + α-Kdo-(2->4)-α-Kdo-(2->6)-(lauroyl)-lipid IVA (E. coli) => α-D-Kdo-(2→4)-α-D-Kdo-(2→6)-lipid A (E. coli) + a soluble [acyl-carrier protein] | cytosol | - | c2269 | -
lipid A biosynthesis (KDO)2-(lauroyl)-lipid IVA acyltransferase | a myristoyl-[acp] + Kdo2-(palmitoleoyl)-lipid IVA => (Kdo)2-lipid A, cold adapted + a soluble [acyl-carrier protein] | cytosol | - | c2269 | -

Genes: c1320, c2269

Subsystem: superpathway of (Kdo)2-lipid A biosynthesis